One subsystem of Model Exported from COBRA Toolbox (emilpaulitz/PCM), a genome-scale metabolic model of Arabidopsis thaliana: 15 reactions and 11 genes.

reaction | equation | compartment | EC | gene rule | PMID
L-arogenate:NADP+ oxidoreductase | NADP+ + Arogenate → NADPH + CO2, carbon dioxide + L-Tyrosine | chloroplast | 1.3.1.78 | T459_19028 | -
prephenate hydro-lyase (decarboxylating; phenylpyruvate-forming) | H+, proton + Prephenate ⇌ H2O, water + CO2, carbon dioxide + Phenylpyruvate | chloroplast | 4.2.1.91, 4.2.1.51 | lcl_AYRZ02000006.1_prot_PHT80031.1_2457 | -
chorismate pyruvate-lyase (amino-accepting; anthranilate-forming) | Ammonia + Chorismate ⇌ H2O, water + Pyruvate + H+, proton + Anthranilate | chloroplast | 4.1.3.27 | lcl_AYRZ02000009.1_prot_PHT73724.1_2161 | -
(1S,2R)-1-C-(indol-3-yl)glycerol 3-phosphate D-glyceraldehyde-3-phosphate-lyase | Indoleglycerol phosphate ⇌ 2 H+, proton + Glyceraldehyde 3-phosphate + Indole | chloroplast | 4.2.1.20, 4.1.2.8 | (TSA1 and (lcl_AYRZ02000007.1_prot_PHT77279.1_2204 or lcl_AYRZ02000010.1_prot_PHT69600.1_102)) or (TSA1 and (lcl_AYRZ02000007.1_prot_PHT77279.1_2204 or lcl_AYRZ02000010.1_prot_PHT69600.1_102)) | -
N-(5-Phospho-beta-D-ribosyl)anthranilate ketol-isomerase | 3 H+, proton + N-(5-Phospho-D-ribosyl)anthranilate → 1-(2-Carboxyphenylamino)-1-deoxy-D-ribulose 5-phosphate | chloroplast | 5.3.1.24 | - | -
1-(2-Carboxyphenylamino)-1-deoxy-D-ribulose-5-phosphate carboxy-lyase(cyclizing) | 1-(2-Carboxyphenylamino)-1-deoxy-D-ribulose 5-phosphate → H2O, water + CO2, carbon dioxide + Indoleglycerol phosphate | chloroplast | 4.1.1.48 | - | -
L-serine hydro-lyase [adding 1-C-(indol-3-yl)glycerol 3-phosphate; L-tryptophan and glyceraldehyde-3-phosphate-forming] | Serine + Indoleglycerol phosphate → H2O, water + L-Tryptophan + 2 H+, proton + Glyceraldehyde 3-phosphate | chloroplast | 4.2.1.20 | (TSA1 and (lcl_AYRZ02000007.1_prot_PHT77279.1_2204 or lcl_AYRZ02000010.1_prot_PHT69600.1_102)) or (TSA1 and (lcl_AYRZ02000007.1_prot_PHT77279.1_2204 or lcl_AYRZ02000010.1_prot_PHT69600.1_102)) | -
AGN dehydratase | H+, proton + Arogenate → H2O, water + CO2, carbon dioxide + Phenylalanine | chloroplast | 4.2.1.91 | lcl_AYRZ02000006.1_prot_PHT80031.1_2457 | -
L-Phenylalanine:2-oxoglutarate aminotransferase | alpha-Ketoglutarate, 2-Oxoglutarate + Phenylalanine ⇌ Glutamate + Phenylpyruvate | chloroplast | 2.6.1.1, 2.6.1.9 | lcl_AYRZ02000008.1_prot_PHT74191.1_373 | -
prephenate:NADP+ oxidoreductase(decarboxylating) | NADP+ + H+, proton + Prephenate → NADPH + CO2, carbon dioxide + 3-(4-Hydroxyphenyl)pyruvate | chloroplast | 1.3.1.13 | - | -
L-serine hydro-lyase (adding indole; L-tryptophan-forming) | Serine + Indole → H2O, water + L-Tryptophan | chloroplast | 4.2.1.20 | (TSA1 and (lcl_AYRZ02000007.1_prot_PHT77279.1_2204 or lcl_AYRZ02000010.1_prot_PHT69600.1_102)) or (TSA1 and (lcl_AYRZ02000007.1_prot_PHT77279.1_2204 or lcl_AYRZ02000010.1_prot_PHT69600.1_102)) | -
N-(5-Phospho-D-ribosyl)anthranilate:pyrophosphate phosphoribosyl-transferase | Diphosphate, Pyrophosphate + N-(5-Phospho-D-ribosyl)anthranilate ⇌ Anthranilate + 5-Phosphoribosyl 1-pyrophosphate | chloroplast | 2.4.2.18 | - | -
Chorismate pyruvate-lyase (amino-accepting) | Glutamine + Chorismate → Pyruvate + Glutamate + H+, proton + Anthranilate | chloroplast | 4.1.3.27 | (lcl_AYRZ02000009.1_prot_PHT73724.1_2161 and ASA2 and AT3G55870 and lcl_AYRZ02000009.1_prot_PHT73724.1_2161) or (lcl_AYRZ02000009.1_prot_PHT73724.1_2161 and ASA2 and AT3G55870 and lcl_AYRZ02000009.1_prot_PHT73724.1_2161) or (lcl_AYRZ02000009.1_prot_PHT73724.1_2161 and ASA2 and AT3G55870 and lcl_AYRZ02000009.1_prot_PHT73724.1_2161) or (lcl_AYRZ02000009.1_prot_PHT73724.1_2161 and ASA2 and ASA1 and lcl_AYRZ02000009.1_prot_PHT73724.1_2161) or (lcl_AYRZ02000009.1_prot_PHT73724.1_2161 and ASA2 and ASA1 and lcl_AYRZ02000009.1_prot_PHT73724.1_2161) or (lcl_AYRZ02000009.1_prot_PHT73724.1_2161 and ASA2 and ASA1 and lcl_AYRZ02000009.1_prot_PHT73724.1_2161) | -
Chorismate pyruvatemutase | Chorismate ⇌ Prephenate | chloroplast | 5.4.99.5 | - | -
L-arogenate:2-oxoglutarate aminotransferase | Oxaloacetate + Arogenate ⇌ Aspartate + Prephenate | chloroplast | 2.6.1.57, 2.6.1.78 | AAT | -

Genes: TSA1, lcl_AYRZ02000007.1_prot_PHT77279.1_2204, lcl_AYRZ02000010.1_prot_PHT69600.1_102, lcl_AYRZ02000008.1_prot_PHT74191.1_373, T459_19028, lcl_AYRZ02000009.1_prot_PHT73724.1_2161, ASA2, AT3G55870, ASA1, lcl_AYRZ02000006.1_prot_PHT80031.1_2457, AAT

Subsystem: Phenylalanine, tyrosine and tryptophan biosynthesis